One subsystem of Model Exported from COBRA Toolbox (emilpaulitz/PCM), a genome-scale metabolic model of an organism or community that the file does not name: 7 reactions and 15 genes.

1. 5-O-(1-Carboxyvinyl)-3-phosphoshikimate phosphate-lyase (chorismate-forming), EC 4.2.3.5
   5-Enolpyruvyl-shikimate-3-phosphate -> Orthophosphate + Chorismate  (chloroplast)
   Genes: LOC102580455 or lcl_NW_006238945.1_prot_XP_006340574.1_3301

2. Phosphoenolpyruvate:D-erythrose-4-phosphate C-(1-carboxyvinyl)transferase (phosphate hydrolysing, 2-carboxy-2-oxoethyl-forming), EC 2.5.1.54
   H2O, water + Phosphoenolpyruvate + Erythrose 4-phosphate <-> Orthophosphate + 3-Deoxy-D-arabino-heptulosonate-7-phosphate  (chloroplast)
   Genes: LOC102592476 or LOC102603629 or SHKA or SHKB or lcl_NW_006239061.1_prot_XP_006351762.1_17113 or lcl_NW_006239078.1_prot_NP_001275399.1_18897 or lcl_NW_006239078.1_prot_XP_006353220.1_18898 or lcl_NW_006239353.1_prot_NP_001275361.1_31529 or lcl_NW_006239353.1_prot_XP_006363279.1_31528

3. 2-Dehydro-3-deoxy-D-arabino-heptonate 7-phosphate phosphate-lyase (cyclyzing), EC 4.2.3.4
   3-Deoxy-D-arabino-heptulosonate-7-phosphate -> Orthophosphate + 3-Dehydroquinate  (chloroplast)
   Genes: LOC102598775

4. 3-dehydroquinate hydro-lyase, EC 4.2.1.10
   3-Dehydroquinate <-> H2O, water + 3-Dehydroshikimate  (chloroplast)

5. shikimate:NADP+ 3-oxidoreductase, EC 1.1.1.25, 1.1.1.282
   NADPH + H+, proton + 3-Dehydroshikimate -> NADP+ + Shikimate  (chloroplast)

6. SA kinase, EC 2.7.1.71
   Adenosine 5-triphosphate + Shikimate -> Adenosine 5-diphosphate + H+, proton + Shikimate 3-phosphate  (chloroplast)

7. phosphoenolpyruvate:3-phosphoshikimate 5-O-(1-carboxyvinyl)-transferase, EC 2.5.1.19
   Phosphoenolpyruvate + Shikimate 3-phosphate <-> Orthophosphate + 5-Enolpyruvyl-shikimate-3-phosphate  (chloroplast)
   Genes: LOC102588219 or LOC102600915 or lcl_NW_006239021.1_prot_XP_006347878.1_12299

Subsystem: Shikimate Pathway